Terpenoid backbone biosynthesis in Limosilactobacillus mucosae LM1
Subsystem of Lactobacillus mucosae LM1 (Tjmoutinho/Lactobacillus), a genome-scale metabolic model of Limosilactobacillus mucosae LM1. It holds 9 reactions and 9 genes.
The model file names no subsystems; reactions are grouped by the subsystem or pathway that their identifiers have in BiGG, VMH, KEGG or MetaCyc, so a group may be only a fragment of its pathway.

1. ATP:(R)-mevalonate 5-phosphotransferase (rxn01607_c), EC 2.7.1.36
   ATP + Mevalonic acid <-> ADP + H+ + 5-phosphomevalonate  (cytosol)
   Genes: 1130798_._3_._peg_._105 or (1130798_._3_._peg_._113 or 1130798_._3_._peg_._723)

2. ATP:(R)-5-phosphomevalonate phosphotransferase (rxn02322_c), EC 2.7.4.2
   ATP + H+ + 5-phosphomevalonate <-> ADP + 5-diphosphomevalonate  (cytosol)
   Genes: 1130798_._3_._peg_._107

3. ATP:(R)-5-diphosphomevalonate carboxy-lyase (adding ATP; isopentenyl-diphosphate-forming) (rxn00829_c), EC 4.1.1.33
   ATP + 5-diphosphomevalonate -> ADP + Phosphate + CO2 + Isopentenyldiphosphate  (cytosol)
   Genes: 1130798_._3_._peg_._106

4. Isopentenyl-diphosphate delta3-delta2-isomerase (rxn00830_c), EC 5.3.3.2
   Isopentenyldiphosphate <-> DMAPP  (cytosol)
   Genes: 1130798_._3_._peg_._108

5. Dimethylallyl-diphosphate:isopentenyl-diphosphate (rxn01213_c), EC 2.5.1.1
   Isopentenyldiphosphate + DMAPP -> PPi + H+ + Geranyldiphosphate  (cytosol)
   Genes: 1130798_._3_._peg_._465

6. Geranyl-diphosphate:isopentenyl-diphosphate geranyltrans-transferase (rxn01466_c), EC 2.5.1.10
   Isopentenyldiphosphate + Geranyldiphosphate -> PPi + H+ + Farnesyldiphosphate  (cytosol)
   Genes: 1130798_._3_._peg_._465 or 1130798_._3_._peg_._465

7. Undecaprenyl diphosphate synthase (rxn09345_c), EC 2.5.1.31
   8 Isopentenyldiphosphate + Farnesyldiphosphate <-> 8 PPi + 8 H+ + Bactoprenyl diphosphate  (cytosol)
   Genes: 1130798_._3_._peg_._31

8. (2E,6E)-farnesyl-diphosphate:isopentenyl-diphosphate farnesyltranstransferase (adding 3 isopentenyl units) (rxn13477_c), EC 2.5.1.83
   3 Isopentenyldiphosphate + Farnesyldiphosphate -> 3 PPi + 3 H+ + all-trans-Hexaprenyl diphosphate  (cytosol)

9. (R)-Mevalonate:NAD+ oxidoreductase (CoA-acetylating) (rxn01500_c), EC 1.1.1.88
   2 NAD + CoA + Mevalonic acid <-> 2 NADH + 2 H+ + HMG-CoA  (cytosol)
   Genes: 1130798_._3_._peg_._264

Genes: 1130798_._3_._peg_._108, 1130798_._3_._peg_._106, 1130798_._3_._peg_._105, 1130798_._3_._peg_._113, 1130798_._3_._peg_._723, 1130798_._3_._peg_._264, 1130798_._3_._peg_._465, 1130798_._3_._peg_._107, 1130798_._3_._peg_._31